L-glutamine biosynthesis I in Faecalibacterium taiwanense
Subsystem of faecalibacterium_taiwanense (brovolia/bacmodel), a genome-scale metabolic model of Faecalibacterium taiwanense. It holds 3 reactions and 2 genes.

reaction | equation | compartment | EC | gene rule | PMID
rxn00187_c0: L-Glutamate:ammonia ligase (ADP-forming) | ATP + L-Glutamate + NH3 → Phosphate + H+ + ADP + L-Glutamine | cytosol | 6.3.1.2 | scaffold3_size318724_296 or scaffold3_size318724_297 | -
rxn31278_c0: glutamine synthetase, putative | ATP + NH3 + Undecaprenyl-diphospho-N-acetylmuramoyl-(N-acetylglucosamine)-L-alanyl-D-glutamyl-L-lysyl-D-alanyl-D-alanine → Phosphate + H+ + ADP + Undecaprenyl-diphospho-N-acetylmuramoyl-(N-acetylglucosamine)-L-alanyl-D-glutaminyl-L-lysyl-D-alanyl-D-alanine | cytosol | 6.3.1.2 | scaffold3_size318724_296 or scaffold3_size318724_297 | -
rxn31279_c0: glutamine synthetase, putative | ATP + NH3 + Undecaprenyl-diphospho-N-acetylmuramoyl--N-acetylglucosamine-L-ala-D-glu-meso-2-6-diaminopimeloyl-D-ala-D-ala → Phosphate + H+ + ADP + Undecaprenyl-diphospho-N-acetylmuramoyl-(N-acetylglucosamine)-L-alanyl-D-glutaminyl-meso-2,6-diaminopimeloyl-D-alanyl-D-alanine | cytosol | 6.3.1.2 | scaffold3_size318724_296 or scaffold3_size318724_297 | -

Genes: scaffold3_size318724_296, scaffold3_size318724_297